Model Exported from COBRA Toolbox (emilpaulitz/PCM): Porphyrin metabolism
Organism: an organism or community that the file does not name
8 reactions and 6 genes.

1. uroporphyrinogen I carboxy-lyase (R04972_EXP_1)
   Uroporphyrinogen I -> Coproporphyrinogen I + 4 CO2, carbon dioxide  (chloroplast)
   Genes: ATAre_6_2G39230
   Note: Imported from aragem model, gpr from Uniprot

2. uroporphyrinogen I carboxy-lyase (R04972_EXP_2)
   Uroporphyrinogen I -> Coproporphyrinogen I + 4 CO2, carbon dioxide  (chloroplast)
   Genes: ATAre_6_3G23940
   Note: Imported from aragem model, gpr from Uniprot

3. coproporphyrinogen-III:S-adenosyl-L-methionine oxidoreductase(decarboxylating) (R06895)
   Coproporphyrinogen_III + 2 S-Adenosylmethionine -> 2 L-Methionine + Protoporphyrinogen_IX + 2 5'-Deoxyadenosine + 2 CO2, carbon dioxide  (chloroplast)
   Note: Evidence and GPR from Uniprot or BRENDA

4. protoheme,NADPH---hemoprotein reductase:oxygen oxidoreductase (alpha-methene-oxidizing, hydroxylating) (R00311)
   3 O2, oxygen + Heme + 5 H+, proton + 3 [Reduced NADPH---hemoprotein reductase] -> 3 H2O, water + CO + Biliverdin + 3 [Oxidized NADPH---hemoprotein reductase] + Fe2+  (chloroplast)
   Genes: ATAre_6_2G25800
   Note: Imported from aragem model, gpr from Uniprot

5. (2E,6E)-farnesyl-diphosphate:protoheme IX farnesyltranstransferase (R07411)
   H2O, water + Heme + 2 H+, proton + [PR010301] trans_trans-Farnesyl_diphosphate -> Diphosphate, Pyrophosphate + Heme O  (chloroplast)
   Note: Evidence and GPR from Uniprot or BRENDA

6. (3Z)-phytochromobilin:ferredoxin oxidoreductase (R03678)
   4 H+, proton + 2 Reduced ferredoxin + Biliverdin -> 2 Oxidized ferredoxin + (3Z)-Phytochromobilin  (chloroplast)
   Genes: ATAre_6_3G17910
   Note: Evidence and GPR from Uniprot or BRENDA

7. S-adenosyl-L-methionine:uroporphyrin-III C-methyltransferase (R02864)
   Sirohydrochlorin + Fe2+ -> 2 H+, proton + Siroheme  (chloroplast)
   Genes: ATAre_6_1G45420
   Note: Imported from aragem model, gpr from Uniprot

8. pheophorbide-a,ferredoxin:oxygen oxidoreductase (biladiene-forming) (R08921)
   O2, oxygen + 2 H+, proton + 2 Reduced ferredoxin + Pheophorbide a -> 2 Oxidized ferredoxin + Red chlorophyll catabolite  (chloroplast)
   Genes: ATAre_6_3G40700
   Note: Imported from aragem model, gpr from Uniprot

Genes: ATAre_6_2G25800, ATAre_6_1G45420, ATAre_6_3G17910, ATAre_6_2G39230, ATAre_6_3G23940, ATAre_6_3G40700